One subsystem of Lactococcus_2 (cgj-tang/MAMBO_MCMC_run), a genome-scale metabolic model of an organism or community that the file does not name: 7 reactions and 5 genes.
The model file names no subsystems; reactions are grouped by the subsystem or pathway that their identifiers have in BiGG, VMH, KEGG or MetaCyc, so a group may be only a fragment of its pathway.

1. 5-methyltetrahydrofolate:NADP+ oxidoreductase, EC 1.5.1.20
   NADP + 5-Methyltetrahydrofolate <-> NADPH + H+ + 5-10-Methylenetetrahydrofolate  (cytosol_0)
   Genes: kb|g.613.peg.482

2. 5-methyltetrahydrofolate:NAD+ oxidoreductase, EC 1.5.1.20
   NAD + 5-Methyltetrahydrofolate <-> NADH + H+ + 5-10-Methylenetetrahydrofolate  (cytosol_0)
   Genes: kb|g.613.peg.482

3. 5,10-methylenetetrahydrofolate:NADP+ oxidoreductase, EC 1.5.1.5
   NADP + 5-10-Methylenetetrahydrofolate <-> NADPH + 5-10-Methenyltetrahydrofolate  (cytosol_0)
   Genes: (kb|g.613.peg.2402) and (kb|g.613.peg.2402)

4. 5,10-Methenyltetrahydrofolate 5-hydrolase(decyclizing), EC 3.5.4.9
   H2O + 5-10-Methenyltetrahydrofolate <-> H+ + 10-Formyltetrahydrofolate  (cytosol_0)
   Genes: ((kb|g.613.peg.2402) and (kb|g.613.peg.2402)) or (kb|g.613.peg.184)

5. Formate:tetrahydrofolate ligase (ADP-forming), EC 6.3.4.3
   ATP + Formate + Tetrahydrofolate <-> ADP + Phosphate + 10-Formyltetrahydrofolate  (cytosol_0)
   Genes: kb|g.613.peg.184

6. 5,6,7,8-Tetrahydrofolate:NADP+ oxidoreductase, EC 1.5.1.3
   NADP + Tetrahydrofolate <-> NADPH + H+ + Dihydrofolate  (cytosol_0)
   Genes: (kb|g.613.peg.815) or (kb|g.613.peg.1962)

7. Dihydrofolate:NADP+ oxidoreductase, EC 1.5.1.3
   NADP + Dihydrofolate <-> NADPH + H+ + Folate  (cytosol_0)
   Genes: (kb|g.613.peg.815) or (kb|g.613.peg.1962)

Genes: kb|g.613.peg.482, kb|g.613.peg.184, kb|g.613.peg.2402, kb|g.613.peg.815, kb|g.613.peg.1962

Subsystem: One carbon pool by folate